A KEGG organism pathway
Organism: Auricularia subglabra (Eukaryotes > Fungi > Basidiomycetes > Agaricomycetes)
Derived from the reference map by orthology, which does not show that the pathway is active here.

Reaction sequence 1
1. D-Fructose 6-phosphate => D-Glucosamine 6-phosphate. L-Glutamine + D-Fructose 6-phosphate <=> L-Glutamate + D-Glucosamine 6-phosphate (R00768, EC 2.6.1.16). Catalysed by glutamine---fructose-6-phosphate transaminase (isomerizing): AURDEDRAFT_112364, AURDEDRAFT_137307.
2. D-Glucosamine 6-phosphate => N-Acetyl-D-glucosamine 6-phosphate. Acetyl-CoA + D-Glucosamine 6-phosphate <=> CoA + N-Acetyl-D-glucosamine 6-phosphate (R02058, EC 2.3.1.4). Catalysed by glucosamine-phosphate N-acetyltransferase: AURDEDRAFT_103672, AURDEDRAFT_103674, AURDEDRAFT_114095, AURDEDRAFT_114120, AURDEDRAFT_165407.
3. N-Acetyl-D-glucosamine 6-phosphate <=> N-Acetyl-alpha-D-glucosamine 1-phosphate (R08193, EC 5.4.2.3). Catalysed by phosphoacetylglucosamine mutase: AURDEDRAFT_109746.
4. N-Acetyl-alpha-D-glucosamine 1-phosphate => UDP-N-acetyl-alpha-D-glucosamine. UTP + N-Acetyl-alpha-D-glucosamine 1-phosphate <=> Diphosphate + UDP-N-acetyl-alpha-D-glucosamine (R00416, EC 2.7.7.23). Catalysed by UDP-N-acetylglucosamine/UDP-N-acetylgalactosamine diphosphorylase: AURDEDRAFT_79457.

Reaction sequence 2
1. alpha-D-Glucose => alpha-D-Glucose 6-phosphate. ATP + alpha-D-Glucose <=> ADP + alpha-D-Glucose 6-phosphate (R01786, EC 2.7.1.1). Catalysed by hexokinase: AURDEDRAFT_110610, AURDEDRAFT_90981.
2. alpha-D-Glucose 6-phosphate => D-Glucose 1-phosphate. D-Glucose 1-phosphate <=> alpha-D-Glucose 6-phosphate (R00959, EC 5.4.2.2). Catalysed by phosphoglucomutase: AURDEDRAFT_105903.
3. D-Glucose 1-phosphate => UDP-glucose. UTP + D-Glucose 1-phosphate <=> Diphosphate + UDP-glucose (R00289, EC 2.7.7.9). Catalysed by UTP--glucose-1-phosphate uridylyltransferase: AURDEDRAFT_116771, AURDEDRAFT_131801.

Reaction sequence 3
1. D-Mannose => D-Mannose 6-phosphate. ATP + D-Mannose <=> ADP + D-Mannose 6-phosphate (R01326, EC 2.7.1.1). Catalysed by hexokinase: AURDEDRAFT_110610, AURDEDRAFT_90981.
2. D-Mannose 6-phosphate <=> D-Mannose 1-phosphate (R01818, EC 5.4.2.8). Catalysed by phosphomannomutase: AURDEDRAFT_113270, AURDEDRAFT_86418.
3. D-Mannose 1-phosphate => GDP-mannose. GTP + D-Mannose 1-phosphate <=> Diphosphate + GDP-mannose (R00885, EC 2.7.7.13). Catalysed by mannose-1-phosphate guanylyltransferase: AURDEDRAFT_111588.

Reaction sequence 4
1. alpha-D-Galactose => alpha-D-Galactose 1-phosphate. ATP + alpha-D-Galactose <=> ADP + alpha-D-Galactose 1-phosphate (R01092, EC 2.7.1.6). Catalysed by galactokinase: AURDEDRAFT_161118.
2. alpha-D-Galactose 1-phosphate => UDP-alpha-D-galactose. UDP-glucose + alpha-D-Galactose 1-phosphate <=> D-Glucose 1-phosphate + UDP-alpha-D-galactose (R00955, EC 2.7.7.12). Catalysed by UDPglucose--hexose-1-phosphate uridylyltransferase: AURDEDRAFT_114409.

Reaction sequence 5 (genes listed for only part of it)
1. D-Fructose 6-phosphate <=> D-Mannose 6-phosphate. D-Mannose 6-phosphate <=> D-Fructose 6-phosphate (R00772, EC 5.3.1.8). Catalysed by mannose-6-phosphate isomerase: AURDEDRAFT_117358.
2. D-Mannose 6-phosphate => D-Mannose 1-phosphate. Reaction R01818 (AURDEDRAFT_113270, AURDEDRAFT_86418), as in step 2 of reaction sequence 3.
3. D-Mannose 1-phosphate => GDP-mannose. Reaction R00885 (AURDEDRAFT_111588), as in step 3 of reaction sequence 3.
4. GDP-mannose => GDP-4-dehydro-6-deoxy-D-mannose. GDP-mannose <=> GDP-4-dehydro-6-deoxy-D-mannose + H2O (R00888, EC 4.2.1.47). Catalysed by GDPmannose 4,6-dehydratase: AURDEDRAFT_111547.
5. GDP-4-dehydro-6-deoxy-D-mannose => GDP-4-amino-4,6-dideoxy-alpha-D-mannose. Reaction R10460. No gene is listed for this step.

Reaction sequence 6 (genes listed for only part of it)
1. UDP-glucose => UDP-glucuronate. UDP-glucose + H2O + 2 NAD+ <=> UDP-glucuronate + 2 NADH + 2 H+ (R00286, EC 1.1.1.22). Catalysed by UDPglucose 6-dehydrogenase: AURDEDRAFT_111535.
2. UDP-glucuronate => UDP-D-xylose. UDP-glucuronate <=> UDP-D-xylose + CO2 (R01384, EC 4.1.1.35). Catalysed by UDP-glucuronate decarboxylase: AURDEDRAFT_110732.
3. UDP-D-xylose <=> UDP-L-arabinose. Reaction R01473. No gene is listed for this step.

Further reactions
N-Acetyl-alpha-D-galactosamine 1-phosphate => UDP-N-acetyl-D-galactosamine. UTP + N-Acetyl-alpha-D-galactosamine 1-phosphate <=> Diphosphate + UDP-N-acetyl-D-galactosamine (R10183, EC 2.7.7.83). Catalysed by UDP-N-acetylglucosamine/UDP-N-acetylgalactosamine diphosphorylase: AURDEDRAFT_79457.
myo-Inositol => D-Glucuronate. myo-Inositol + Oxygen <=> D-Glucuronate + H2O (R01184, EC 1.13.99.1). Catalysed by inositol oxygenase: AURDEDRAFT_137273.
UDP-glucose <=> UDP-alpha-D-galactose (R00291, EC 5.1.3.2). Catalysed by UDP-glucose 4-epimerase: AURDEDRAFT_110031.
alpha-D-Glucose 6-phosphate <=> D-Fructose 6-phosphate (R13199, EC 5.3.1.9). Catalysed by glucose-6-phosphate isomerase: AURDEDRAFT_110258.
D-Fructose => D-Fructose 6-phosphate. ATP + D-Fructose <=> ADP + D-Fructose 6-phosphate (R00760, EC 2.7.1.1). Catalysed by hexokinase: AURDEDRAFT_110610, AURDEDRAFT_90981.
D-Glucosamine => D-Glucosamine 6-phosphate. ATP + D-Glucosamine <=> ADP + D-Glucosamine 6-phosphate (R01961, EC 2.7.1.1). Catalysed by hexokinase: AURDEDRAFT_110610, AURDEDRAFT_90981.

This pathway is Biosynthesis of nucleotide sugars - Auricularia subglabra.
KEGG pathway adl01250
Class: Pathway map

Modules complete in this genome
UDP-Glc biosynthesis, Glc => UDP-Glc (M00549)
UDP-Gal biosynthesis, Gal => UDP-Gal (M00554)
UDP-GlcNAc biosynthesis, eukaryotes, Fru-6P => UDP-GlcNAc (M00892)
GDP-Man biosynthesis, Man => GDP-Man (M01015)
GDP-Man biosynthesis, Fru-6P => GDP-Man (M01000)
